Generated by homology with MetaCyc database (JunGeng/Microbiota-D3): formaldehyde assimilation III (dihydroxyacetone cycle)
Organism: Eubacterium limosum
8 reactions and 12 genes.

1. fructose-bisphosphate aldolase;fructose-1,6-bisphosphate aldolase;D-fructose-1,6-bisphosphate D-glyceraldehyde-3-phosphate-lyase (glycerone-phosphate-forming);fructose bisphosphate aldolase;D-fructose 1,6-bisphosphate aldolase, EC 4.1.2.13
   beta-D-fructose 1,6-bisphosphate <-> glycerone phosphate + D-glyceraldehyde 3-phosphate  (system)
   Genes: fba [WP_013379100.1]

2. triose phosphate isomerase;D-glyceraldehyde-3-phosphate aldose-ketose-isomerase;triosephosphate isomerase;triose-phosphate isomerase, EC 5.3.1.1
   D-glyceraldehyde 3-phosphate <-> glycerone phosphate  (system)
   Genes: tpiA [WP_038350858.1] or WP_038350859.1 or B2M23_RS19025 [WP_038351440.1] or B2M23_RS02780 [WP_038353251.1]

3. glyceraldehyde-3-phosphate dehydrogenase;NAD-dependent glyceraldehyde-3-phosphate dehydrogenase;NAD+-dependent glyceraldehyde-3-phosphate dehydrogenase;glyceraldehyde 3-phosphate dehydrogenase, EC 1.2.1.12
   D-glyceraldehyde 3-phosphate + NAD+ + phosphate <-> 3-phospho-D-glyceroyl-phosphate + NADH + H+  (system)
   Genes: gap [WP_038350860.1]

4. phosphoglycerate kinase;3-phosphoglycerate kinase, EC 2.7.2.3
   ATP + 3-phospho-D-glycerate <-> ADP + 3-phospho-D-glyceroyl-phosphate  (system)
   Genes: WP_038350859.1

5. transketolase;D-fructose 6-phosphate:D-glyceraldehyde-3-phosphate glycolaldehydetransferase, EC 2.2.1.1
   D-erythrose 4-phosphate + D-xylulose 5-phosphate <-> beta-D-fructofuranose 6-phosphate + D-glyceraldehyde 3-phosphate  (system)
   Genes: B2M23_RS06005 [WP_038352503.1] or B2M23_RS06920 [WP_038353687.1]

6. transketolase;sedoheptulose-7-phosphate:D-glyceraldehyde-3-phosphate glycoaldehyde transferase, EC 2.2.1.1
   Sedoheptulose7-phosphate + D-glyceraldehyde 3-phosphate <-> ribose-5-phosphate + D-xylulose 5-phosphate  (system)
   Genes: B2M23_RS06005 [WP_038352503.1] or B2M23_RS06920 [WP_038353687.1]

7. ribose-5-phosphate isomerase;ribose-5-phosphate isomerase A;ribose 5-phosphate isomerase, EC 5.3.1.6
   ribose-5-phosphate <-> D-ribulose 5-phosphate  (system)
   Genes: rpiB [WP_038352495.1]

8. ribulose-phosphate 3-epimerase;ribulose phosphate 3-epimerase;pentose-5-phosphate 3-epimerase, EC 5.1.3.1
   D-ribulose 5-phosphate <-> D-xylulose 5-phosphate  (system)
   Genes: B2M23_RS02795 [WP_038353254.1] or rpe [WP_038353588.1] or WP_081571084.1

Genes: gap, fba, B2M23_RS06005, B2M23_RS06920, B2M23_RS02795, rpe, WP_081571084.1, rpiB, tpiA, WP_038350859.1, B2M23_RS19025, B2M23_RS02780